Pathway: Fatty acid metabolism - Myotis daubentonii (Daubenton's bat) (part 2 of 2)
KEGG pathway mdt01212
Organism: Myotis daubentonii (Daubenton's bat) (Eukaryotes > Animals > Mammals > Chiroptera)
Genes are placed on KEGG's reference pathway by orthology. The organism may not use every step.

beta-Oxidation (module M00087, complete in this genome):
(25) Butanoyl-CoA <=> Crotonoyl-CoA. Butanoyl-CoA + FAD <=> FADH2 + Crotonoyl-CoA (R01175, EC 1.3.3.6, 1.3.8.1, 1.3.8.7). Catalysed by acyl-CoA oxidase: ACOX1, ACOX3; butyryl-CoA dehydrogenase: ACADS; acyl-CoA dehydrogenase: ACADM; short-chain 2-methylacyl-CoA dehydrogenase: ACADSB.
(26) Crotonoyl-CoA <=> (S)-3-Hydroxybutanoyl-CoA. (S)-3-Hydroxybutanoyl-CoA <=> Crotonoyl-CoA + H2O (R03026, EC 4.2.1.17). Catalysed by enoyl-CoA hydratase: ECHS1; enoyl-CoA hydratase / 3-hydroxyacyl-CoA dehydrogenase / 3,2-trans-enoyl-CoA isomerase: EHHADH; enoyl-CoA hydratase / long-chain 3-hydroxyacyl-CoA dehydrogenase: HADHA.
(27) (S)-3-Hydroxybutanoyl-CoA <=> Acetoacetyl-CoA. (S)-3-Hydroxybutanoyl-CoA + NAD+ <=> Acetoacetyl-CoA + NADH + H+ (R01975, EC 1.1.1.35). Catalysed by 3-hydroxyacyl-CoA dehydrogenase: HADH; enoyl-CoA hydratase / 3-hydroxyacyl-CoA dehydrogenase / 3,2-trans-enoyl-CoA isomerase: EHHADH.
(28) Acetoacetyl-CoA <=> Acetyl-CoA. 2 Acetyl-CoA <=> CoA + Acetoacetyl-CoA (R00238, EC 2.3.1.16, 2.3.1.9). Catalysed by acetyl-CoA C-acetyltransferase: ACAT2, ACAT1; acetyl-CoA acyltransferase 2: ACAA2; acetyl-CoA acyltransferase: HADHB; acetyl-CoA acyltransferase 1: ACAA1.

Fatty acid elongation in mitochondria (module M00085, complete in this genome):
(1) Acyl-CoA + Acetyl-CoA => 3-Oxoacyl-CoA. Acyl-CoA + Acetyl-CoA <=> CoA + 3-Oxoacyl-CoA (R00391, EC 2.3.1.16). Catalysed by acetyl-CoA acyltransferase 2: ACAA2; acetyl-CoA acyltransferase: HADHB.
(2) 3-Oxoacyl-CoA => (3S)-3-Hydroxyacyl-CoA. (3S)-3-Hydroxyacyl-CoA + NAD+ <=> 3-Oxoacyl-CoA + NADH + H+ (R01778, EC 1.1.1.211, 1.1.1.35). Catalysed by 3-hydroxyacyl-CoA dehydrogenase: HADH; enoyl-CoA hydratase / long-chain 3-hydroxyacyl-CoA dehydrogenase: HADHA.
(3) (3S)-3-Hydroxyacyl-CoA => trans-2,3-Dehydroacyl-CoA. (3S)-3-Hydroxyacyl-CoA <=> trans-2,3-Dehydroacyl-CoA + H2O (R02685, EC 4.2.1.17). Catalysed by enoyl-CoA hydratase: ECHS1; enoyl-CoA hydratase / long-chain 3-hydroxyacyl-CoA dehydrogenase: HADHA.
(4) trans-2,3-Dehydroacyl-CoA => Acyl-CoA. Acyl-CoA + NADP+ <=> trans-2,3-Dehydroacyl-CoA + NADPH + H+ (R07162, EC 1.3.1.38). Catalysed by mitochondrial enoyl-[acyl-carrier protein] reductase / trans-2-enoyl-CoA reductase: MECR.
(5) From the substrate of step 1: Butanoyl-CoA + Acetyl-CoA <=> 3-Oxohexanoyl-CoA. Reaction R01177 (ACAT2, ACAT1, ACAA2, HADHB, ACAA1), as in step 24 of module M00087.
(6) 3-Oxohexanoyl-CoA <=> (S)-Hydroxyhexanoyl-CoA. Reaction R04748 (HADH, EHHADH, HADHA), as in step 23 of module M00087.
(7) (S)-Hydroxyhexanoyl-CoA <=> trans-Hex-2-enoyl-CoA. Reaction R04749 (ECHS1, EHHADH, HADHA), as in step 22 of module M00087.
(8) trans-Hex-2-enoyl-CoA => Hexanoyl-CoA. trans-Hex-2-enoyl-CoA + NADPH + H+ <=> Hexanoyl-CoA + NADP+ (R06985, EC 1.3.1.38). Catalysed by mitochondrial enoyl-[acyl-carrier protein] reductase / trans-2-enoyl-CoA reductase: MECR.
(9) Hexanoyl-CoA + Acetyl-CoA <=> 3-Oxooctanoyl-CoA. Reaction R04747 (ACAA2, HADHB, ACAA1), as in step 20 of module M00087.
(10) 3-Oxooctanoyl-CoA <=> (S)-3-Hydroxyoctanoyl-CoA. Reaction R04745 (HADH, EHHADH, HADHA), as in step 19 of module M00087.
(11) (S)-3-Hydroxyoctanoyl-CoA <=> trans-Oct-2-enoyl-CoA. Reaction R04746 (ECHS1, EHHADH, HADHA), as in step 18 of module M00087.
(12) trans-Oct-2-enoyl-CoA => Octanoyl-CoA. Octanoyl-CoA + NADP+ <=> trans-Oct-2-enoyl-CoA + NADPH + H+ (R03776, EC 1.3.1.38). Catalysed by mitochondrial enoyl-[acyl-carrier protein] reductase / trans-2-enoyl-CoA reductase: MECR.
(13) Octanoyl-CoA + Acetyl-CoA <=> 3-Oxodecanoyl-CoA. Reaction R03778 (ACAA2, HADHB, ACAA1), as in step 16 of module M00087.
(14) 3-Oxodecanoyl-CoA <=> (S)-Hydroxydecanoyl-CoA. Reaction R04743 (HADH, EHHADH, HADHA), as in step 15 of module M00087.
(15) (S)-Hydroxydecanoyl-CoA <=> trans-Dec-2-enoyl-CoA. Reaction R04744 (ECHS1, EHHADH, HADHA), as in step 14 of module M00087.
(16) trans-Dec-2-enoyl-CoA => Decanoyl-CoA. Decanoyl-CoA + NADP+ <=> trans-Dec-2-enoyl-CoA + NADPH + H+ (R04753, EC 1.3.1.38). Catalysed by mitochondrial enoyl-[acyl-carrier protein] reductase / trans-2-enoyl-CoA reductase: MECR.
(17) Decanoyl-CoA + Acetyl-CoA <=> 3-Oxododecanoyl-CoA. Reaction R04742 (ACAA2, HADHB, ACAA1), as in step 12 of module M00087.
(18) 3-Oxododecanoyl-CoA <=> (S)-3-Hydroxydodecanoyl-CoA. Reaction R04741 (HADH, EHHADH, HADHA), as in step 11 of module M00087.
(19) (S)-3-Hydroxydodecanoyl-CoA <=> 2-trans-Dodecenoyl-CoA. Reaction R04170 (ECHS1, EHHADH, HADHA), as in step 10 of module M00087.
(20) 2-trans-Dodecenoyl-CoA => Lauroyl-CoA. Lauroyl-CoA + NADP+ <=> 2-trans-Dodecenoyl-CoA + NADPH + H+ (R03856, EC 1.3.1.38). Catalysed by mitochondrial enoyl-[acyl-carrier protein] reductase / trans-2-enoyl-CoA reductase: MECR.
(21) Lauroyl-CoA + Acetyl-CoA <=> 3-Oxotetradecanoyl-CoA. Reaction R03858 (ACAA2, HADHB, ACAA1), as in step 8 of module M00087.
(22) 3-Oxotetradecanoyl-CoA <=> (S)-3-Hydroxytetradecanoyl-CoA. Reaction R04739 (HADH, EHHADH, HADHA), as in step 7 of module M00087.
(23) (S)-3-Hydroxytetradecanoyl-CoA <=> trans-Tetradec-2-enoyl-CoA. Reaction R04740 (ECHS1, EHHADH, HADHA), as in step 6 of module M00087.
(24) trans-Tetradec-2-enoyl-CoA => Tetradecanoyl-CoA. Tetradecanoyl-CoA + NADP+ <=> trans-Tetradec-2-enoyl-CoA + NADPH + H+ (R03989, EC 1.3.1.38). Catalysed by mitochondrial enoyl-[acyl-carrier protein] reductase / trans-2-enoyl-CoA reductase: MECR.
(25) Tetradecanoyl-CoA + Acetyl-CoA <=> 3-Oxopalmitoyl-CoA. Reaction R03991 (ACAA2, HADHB, ACAA1), as in step 4 of module M00087.
(26) 3-Oxopalmitoyl-CoA <=> (S)-3-Hydroxyhexadecanoyl-CoA. Reaction R04737 (HADH, EHHADH, HADHA), as in step 3 of module M00087.
(27) (S)-3-Hydroxyhexadecanoyl-CoA <=> trans-Hexadec-2-enoyl-CoA. Reaction R04738 (ECHS1, EHHADH, HADHA), as in step 2 of module M00087.
(28) trans-Hexadec-2-enoyl-CoA => Palmitoyl-CoA. Palmitoyl-CoA + NADP+ <=> trans-Hexadec-2-enoyl-CoA + NADPH + H+ (R01278, EC 1.3.1.38). Catalysed by mitochondrial enoyl-[acyl-carrier protein] reductase / trans-2-enoyl-CoA reductase: MECR.

beta-Oxidation, peroxisome, VLCFA (module M00861, complete in this genome):
(1) (6Z,9Z,12Z,15Z,18Z,21Z)-Tetracosahexaenoyl-CoA => (2E,6Z,9Z,12Z,15Z,18Z,21Z)-Tetracosaheptaenoyl-CoA. (6Z,9Z,12Z,15Z,18Z,21Z)-Tetracosahexaenoyl-CoA + Oxygen <=> (2E,6Z,9Z,12Z,15Z,18Z,21Z)-Tetracosaheptaenoyl-CoA + Hydrogen peroxide (R07934, EC 1.3.3.6). Catalysed by acyl-CoA oxidase: ACOX1, ACOX3.
(2) (2E,6Z,9Z,12Z,15Z,18Z,21Z)-Tetracosaheptaenoyl-CoA => (3R,6Z,9Z,12Z,15Z,18Z,21Z)-3-Hydroxytetracosahexaenoyl-CoA. (3R,6Z,9Z,12Z,15Z,18Z,21Z)-3-Hydroxytetracosahexaenoyl-CoA <=> (2E,6Z,9Z,12Z,15Z,18Z,21Z)-Tetracosaheptaenoyl-CoA + H2O (R07935, EC 4.2.1.119). Catalysed by (3R)-3-hydroxyacyl-CoA dehydrogenase / 3a,7a,12a-trihydroxy-5b-cholest-24-enoyl-CoA hydratase / enoyl-CoA hydratase 2: HSD17B4 (132233327).
(3) (3R,6Z,9Z,12Z,15Z,18Z,21Z)-3-Hydroxytetracosahexaenoyl-CoA => (6Z,9Z,12Z,15Z,18Z,21Z)-3-Oxotetracosahexaenoyl-CoA. (3R,6Z,9Z,12Z,15Z,18Z,21Z)-3-Hydroxytetracosahexaenoyl-CoA + NAD+ <=> (6Z,9Z,12Z,15Z,18Z,21Z)-3-Oxotetracosahexaenoyl-CoA + NADH + H+ (R07936, EC 1.1.1.-). Catalysed by (3R)-3-hydroxyacyl-CoA dehydrogenase / 3a,7a,12a-trihydroxy-5b-cholest-24-enoyl-CoA hydratase / enoyl-CoA hydratase 2: HSD17B4.
(4) (6Z,9Z,12Z,15Z,18Z,21Z)-3-Oxotetracosahexaenoyl-CoA => (4Z,7Z,10Z,13Z,16Z,19Z)-Docosahexaenoyl-CoA. (4Z,7Z,10Z,13Z,16Z,19Z)-Docosahexaenoyl-CoA + Acetyl-CoA <=> CoA + (6Z,9Z,12Z,15Z,18Z,21Z)-3-Oxotetracosahexaenoyl-CoA (R07937, EC 2.3.1.16, 2.3.1.176). Catalysed by acetyl-CoA acyltransferase 1: ACAA1; sterol carrier protein 2: SCP2 (132231067).
(5) New starting compound: (6Z,9Z,12Z,15Z,18Z)-Tetracosapentaenoyl-CoA => (2E,6Z,9Z,12Z,15Z,18Z)-Tetracosahexaenoyl-CoA. (6Z,9Z,12Z,15Z,18Z)-Tetracosapentaenoyl-CoA + Oxygen <=> (2E,6Z,9Z,12Z,15Z,18Z)-Tetracosahexaenoyl-CoA + Hydrogen peroxide (R07950, EC 1.3.3.6). Catalysed by acyl-CoA oxidase: ACOX1, ACOX3.
(6) (2E,6Z,9Z,12Z,15Z,18Z)-Tetracosahexaenoyl-CoA => (3R,6Z,9Z,12Z,15Z,18Z)-3-Hydroxytetracosapentaenoyl-CoA. (3R,6Z,9Z,12Z,15Z,18Z)-3-Hydroxytetracosapentaenoyl-CoA <=> (2E,6Z,9Z,12Z,15Z,18Z)-Tetracosahexaenoyl-CoA + H2O (R07951, EC 4.2.1.119). Catalysed by (3R)-3-hydroxyacyl-CoA dehydrogenase / 3a,7a,12a-trihydroxy-5b-cholest-24-enoyl-CoA hydratase / enoyl-CoA hydratase 2: HSD17B4.
(7) (3R,6Z,9Z,12Z,15Z,18Z)-3-Hydroxytetracosapentaenoyl-CoA => (6Z,9Z,12Z,15Z,18Z)-3-Oxotetracosapentaenoyl-CoA. (3R,6Z,9Z,12Z,15Z,18Z)-3-Hydroxytetracosapentaenoyl-CoA + NAD+ <=> (6Z,9Z,12Z,15Z,18Z)-3-Oxotetracosapentaenoyl-CoA + NADH + H+ (R07952, EC 1.1.1.-). Catalysed by (3R)-3-hydroxyacyl-CoA dehydrogenase / 3a,7a,12a-trihydroxy-5b-cholest-24-enoyl-CoA hydratase / enoyl-CoA hydratase 2: HSD17B4.
(8) (6Z,9Z,12Z,15Z,18Z)-3-Oxotetracosapentaenoyl-CoA => (4Z,7Z,10Z,13Z,16Z)-Docosapentaenoyl-CoA. (4Z,7Z,10Z,13Z,16Z)-Docosapentaenoyl-CoA + Acetyl-CoA <=> CoA + (6Z,9Z,12Z,15Z,18Z)-3-Oxotetracosapentaenoyl-CoA (R07953, EC 2.3.1.16, 2.3.1.176). Catalysed by acetyl-CoA acyltransferase 1: ACAA1; sterol carrier protein 2: SCP2.

Fatty acid biosynthesis, initiation (module M00082, complete in this genome):
(1) Acetyl-CoA => Malonyl-CoA. ATP + Acetyl-CoA + HCO3- <=> ADP + Orthophosphate + Malonyl-CoA (R00742, EC 6.4.1.2). Catalysed by acetyl-CoA carboxylase / biotin carboxylase 1: ACACA (132218454).
(2) Malonyl-CoA => Malonyl-[acyl-carrier protein]. Malonyl-CoA + Acyl-carrier protein <=> CoA + Malonyl-[acyl-carrier protein] (R01626, EC 2.3.1.39, 2.3.1.85). Catalysed by [acyl-carrier-protein] S-malonyltransferase: MCAT (132226903); fatty acid synthase, animal type: FASN.
(3) From the substrate of step 1: Acetyl-CoA => Acetyl-[acyl-carrier protein]. Acetyl-CoA + Acyl-carrier protein <=> CoA + Acetyl-[acyl-carrier protein] (R01624, EC 2.3.1.85). Catalysed by fatty acid synthase, animal type: FASN.
(4) Acetyl-[acyl-carrier protein] + Malonyl-[acyl-carrier protein] => Acetoacetyl-[acp]. Reaction R04355 (FASN, OXSM), as in step 1 of module M00083.

Further reactions:
  Hexadecanoic acid => Palmitoyl-CoA. ATP + Hexadecanoic acid + CoA <=> AMP + Palmitoyl-CoA + Diphosphate (R01280, EC 6.2.1.3). Catalysed by long-chain-fatty-acid---CoA ligase: 132212320, ACSL5 (132214338), ACSL4 (132224222), ACSL1 (132228744), 132230786, ACSL6 (132235617), ACSL3 (132238282); long-chain-fatty-acid---CoA ligase: ACSBG1 (132222914), ACSBG2 (132234212).
  Hexadecanoyl-[acp] => Hexadecanoic acid. Hexadecanoyl-[acp] + H2O <=> Acyl-carrier protein + Hexadecanoic acid (R01706, EC 2.3.1.85). Catalysed by fatty acid synthase, animal type: FASN.
  Hexadecanoyl-[acp] => 3-Oxostearoyl-[acp]. Hexadecanoyl-[acp] + Malonyl-[acyl-carrier protein] <=> 3-Oxostearoyl-[acp] + Acyl-carrier protein + CO2 (R07762, EC 2.3.1.179, 2.3.1.199). Catalysed by 3-oxoacyl-[acyl-carrier-protein] synthase II: OXSM; elongation of very long chain fatty acids protein 6: ELOVL6 (132214863).
  Palmitoyl-CoA => Hexadecanoic acid. Palmitoyl-CoA + H2O <=> CoA + Hexadecanoic acid (R01274, EC 3.1.2.22). Catalysed by palmitoyl-protein thioesterase: PPT1 (132231250), PPT2 (132237715).
  Palmitoyl-CoA => 3-Oxostearoyl-CoA. Malonyl-CoA + Palmitoyl-CoA <=> 3-Oxostearoyl-CoA + CoA + CO2 (R07758, EC 2.3.1.199). Catalysed by elongation of very long chain fatty acids protein 6: ELOVL6.
  3-Oxostearoyl-CoA => 3-Hydroxyoctadecanoyl-CoA. 3-Oxostearoyl-CoA + NADPH + H+ <=> 3-Hydroxyoctadecanoyl-CoA + NADP+ (R07759, EC 1.1.1.330). Catalysed by 17beta-estradiol 17-dehydrogenase / very-long-chain 3-oxoacyl-CoA reductase: 132216739, HSD17B12 (132241241).
  3-Hydroxyoctadecanoyl-CoA => (2E)-Octadecenoyl-CoA. 3-Hydroxyoctadecanoyl-CoA <=> (2E)-Octadecenoyl-CoA + H2O (R07760, EC 4.2.1.134). Catalysed by very-long-chain (3R)-3-hydroxyacyl-CoA dehydratase: HACD4 (132211874), HACD1 (132213558), HACD2 (132230327), HACD3 (132235606).
  (2E)-Octadecenoyl-CoA => Stearoyl-CoA. (2E)-Octadecenoyl-CoA + NADPH + H+ <=> Stearoyl-CoA + NADP+ (R07761, EC 1.3.1.93). Catalysed by very-long-chain enoyl-CoA reductase: TECR (132234974).
  Links Stearoyl-CoA and Oleoyl-CoA. Stearoyl-CoA + 2 Ferrocytochrome b5 + Oxygen + 2 H+ <=> Oleoyl-CoA + 2 Ferricytochrome b5 + 2 H2O (R02222, EC 1.14.19.1). Catalysed by stearoyl-CoA desaturase (Delta-9 desaturase): SCD (132214234), SCD5 (132217137).
  Linoleoyl-CoA => gamma-Linolenoyl-CoA. Linoleoyl-CoA + 2 Ferrocytochrome b5 + Oxygen + 2 H+ <=> gamma-Linolenoyl-CoA + 2 Ferricytochrome b5 + 2 H2O (R03814, EC 1.14.19.3). Catalysed by acyl-CoA 6-desaturase (Delta-6 desaturase): 132233086, FADS2 (132241565).
  (9Z,12Z,15Z)-Octadecatrienoyl-CoA => (6Z,9Z,12Z,15Z)-Octadecatetraenoyl-CoA. (9Z,12Z,15Z)-Octadecatrienoyl-CoA + 2 Ferrocytochrome b5 + Oxygen + 2 H+ <=> (6Z,9Z,12Z,15Z)-Octadecatetraenoyl-CoA + 2 Ferricytochrome b5 + 2 H2O (R07933, EC 1.14.19.3). Catalysed by acyl-CoA 6-desaturase (Delta-6 desaturase): 132233086, FADS2.
  Oleoyl-CoA => (6Z,9Z)-Octadecadienoyl-CoA. Oleoyl-CoA + 2 Ferrocytochrome b5 + Oxygen + 2 H+ <=> (6Z,9Z)-Octadecadienoyl-CoA + 2 Ferricytochrome b5 + 2 H2O (R12167, EC 1.14.19.3). Catalysed by acyl-CoA 6-desaturase (Delta-6 desaturase): 132233086, FADS2.
  L-Palmitoylcarnitine => Palmitoyl-CoA. Palmitoyl-CoA + L-Carnitine <=> CoA + L-Palmitoylcarnitine (R01923, EC 2.3.1.21). Catalysed by carnitine O-palmitoyltransferase 1, liver isoform: CPT1A (132241309); carnitine O-palmitoyltransferase 2: CPT2 (132231060); carnitine O-palmitoyltransferase 1, muscle isoform: CPT1B (132226830); carnitine O-palmitoyltransferase 1, brain isoform: CPT1C (132216184).
  (9Z,12Z,15Z,18Z,21Z)-Tetracosapentaenoyl-CoA => (6Z,9Z,12Z,15Z,18Z,21Z)-Tetracosahexaenoyl-CoA. (9Z,12Z,15Z,18Z,21Z)-Tetracosapentaenoyl-CoA + 2 Ferrocytochrome b5 + Oxygen + 2 H+ <=> (6Z,9Z,12Z,15Z,18Z,21Z)-Tetracosahexaenoyl-CoA + 2 Ferricytochrome b5 + 2 H2O (R11110, EC 1.14.19.3). Catalysed by acyl-CoA 6-desaturase (Delta-6 desaturase): 132233086, FADS2.
  (9Z,12Z,15Z,18Z)-Tetracosatetraenoyl-CoA => (6Z,9Z,12Z,15Z,18Z)-Tetracosapentaenoyl-CoA. (9Z,12Z,15Z,18Z)-Tetracosatetraenoyl-CoA + 2 Ferrocytochrome b5 + Oxygen + 2 H+ <=> (6Z,9Z,12Z,15Z,18Z)-Tetracosapentaenoyl-CoA + 2 Ferricytochrome b5 + 2 H2O (R11111, EC 1.14.19.3). Catalysed by acyl-CoA 6-desaturase (Delta-6 desaturase): 132233086, FADS2.
  Icosenoyl-CoA => (8Z,11Z)-Icosadienoyl-CoA. Icosenoyl-CoA + 2 Ferrocytochrome b5 + Oxygen + 2 H+ <=> (8Z,11Z)-Icosadienoyl-CoA + 2 Ferricytochrome b5 + 2 H2O (R12168, EC 1.14.19.3). Catalysed by acyl-CoA 6-desaturase (Delta-6 desaturase): 132233086, FADS2.
  (8Z,11Z)-Icosadienoyl-CoA => (5Z,8Z,11Z)-Icosatrienoyl-CoA. (8Z,11Z)-Icosadienoyl-CoA + 2 Ferrocytochrome b5 + Oxygen + 2 H+ <=> (5Z,8Z,11Z)-Icosatrienoyl-CoA + 2 Ferricytochrome b5 + 2 H2O (R12169, EC 1.14.19.44). Catalysed by acyl-CoA (8-3)-desaturase (Delta-5 desaturase): FADS1 (132241568).
  (11Z,14Z,17Z)-Icosatrienoyl-CoA => (8Z,11Z,14Z,17Z)-Icosatetraenoyl-CoA. (11Z,14Z,17Z)-Icosatrienoyl-CoA + 2 Ferrocytochrome b5 + Oxygen + 2 H+ <=> (8Z,11Z,14Z,17Z)-Icosatetraenoyl-CoA + 2 Ferricytochrome b5 + 2 H2O (R12170, EC 1.14.19.3). Catalysed by acyl-CoA 6-desaturase (Delta-6 desaturase): 132233086, FADS2.
  (8Z,11Z,14Z,17Z)-Icosatetraenoyl-CoA => (5Z,8Z,11Z,14Z,17Z)-Icosapentaenoyl-CoA. (8Z,11Z,14Z,17Z)-Icosatetraenoyl-CoA + 2 Ferrocytochrome b5 + Oxygen + 2 H+ <=> (5Z,8Z,11Z,14Z,17Z)-Icosapentaenoyl-CoA + 2 Ferricytochrome b5 + 2 H2O (R11060, EC 1.14.19.44). Catalysed by acyl-CoA (8-3)-desaturase (Delta-5 desaturase): FADS1.
  (11Z,14Z)-Icosadienoyl-CoA => 8,11,14-Eicosatrienoyl-CoA. (11Z,14Z)-Icosadienoyl-CoA + 2 Ferrocytochrome b5 + Oxygen + 2 H+ <=> 8,11,14-Eicosatrienoyl-CoA + 2 Ferricytochrome b5 + 2 H2O (R12171, EC 1.14.19.3). Catalysed by acyl-CoA 6-desaturase (Delta-6 desaturase): 132233086, FADS2.
  8,11,14-Eicosatrienoyl-CoA => Arachidonyl-CoA. 8,11,14-Eicosatrienoyl-CoA + 2 Ferrocytochrome b5 + Oxygen + 2 H+ <=> Arachidonyl-CoA + 2 Ferricytochrome b5 + 2 H2O (R11059, EC 1.14.19.44). Catalysed by acyl-CoA (8-3)-desaturase (Delta-5 desaturase): FADS1.
  Malonate => Malonyl-CoA. ATP + Malonate + CoA <=> AMP + Diphosphate + Malonyl-CoA (R12300, EC 6.2.1.76, 6.2.1.-). Catalysed by malonyl-CoA/methylmalonyl-CoA synthetase: ACSF3 (132217075).

Other genes on the map:
  ELOVL2 (132230714): elongation of very long chain fatty acids protein 2 [K10205; EC 2.3.1.199]
  ELOVL5 (132237223): elongation of very long chain fatty acids protein 5 [K10244; EC 2.3.1.199]
  ELOVL1 (132231178): elongation of very long chain fatty acids protein 1 [K10247; EC 2.3.1.199]
  ELOVL3 (132214272): elongation of very long chain fatty acids protein 3 [K10248; EC 2.3.1.199]
  ELOVL4 (132237131): elongation of very long chain fatty acids protein 4 [K10249; EC 2.3.1.199]
  ELOVL7 (132233611): elongation of very long chain fatty acids protein 7 [K10250; EC 2.3.1.199]
  HSD17B8 (132237483): 17beta-estradiol 17-dehydrogenase / 3alpha(17beta)-hydroxysteroid dehydrogenase (NAD+) / 3-oxoacyl-[acyl-carrier protein] reductase alpha subunit [K13370; EC 1.1.1.62, 1.1.1.239]

Modules complete in this genome:
  beta-Oxidation, acyl-CoA synthesis (M00086)
  Fatty acid elongation in endoplasmic reticulum (M00415)
  Fatty acid biosynthesis, initiation (M00082)
  Fatty acid biosynthesis, elongation (M00083)
  Fatty acid elongation in mitochondria (M00085)
  beta-Oxidation (M00087)
  beta-Oxidation, peroxisome, VLCFA (M00861)
  Fatty acid biosynthesis in mitochondria, animals (M00873)
